One subsystem of Lactobacillus paracasei subsp. paracasei Lpp122 (Tjmoutinho/Lactobacillus), a genome-scale metabolic model of Lacticaseibacillus paracasei subsp. paracasei Lpp122: 3 reactions and 3 genes.
The model file names no subsystems; reactions are grouped by the subsystem or pathway that their identifiers have in BiGG, VMH, KEGG or MetaCyc, so a group may be only a fragment of its pathway.

1. glutamate racemase, EC 5.1.1.3
   L-Glutamate <=> D-Glutamate  (cytosol)
   Genes: 1256218_._3_._peg_._1854 or 1256218_._3_._peg_._2340

2. UDP-N-acetylmuramoyl-L-alanine:D-glutamate ligase(ADP-forming), EC 6.3.2.9
   ATP + D-Glutamate + UDP-N-acetylmuramoyl-L-alanine => ADP + Phosphate + H+ + UDP-N-acetylmuramoyl-L-alanyl-D-glutamate  (cytosol)
   Genes: 1256218_._3_._peg_._542

3. UDP-N-acetylmuramate:L-alanine ligase (ADP-forming), EC 6.3.2.8
   ATP + L-Alanine + UDP-MurNAc => ADP + Phosphate + H+ + UDP-N-acetylmuramoyl-L-alanine  (cytosol)

Genes: 1256218_._3_._peg_._542, 1256218_._3_._peg_._1854, 1256218_._3_._peg_._2340

Subsystem: D-Glutamine and D-glutamate metabolism